One subsystem of Lactobacillus delbrueckii subsp. delbrueckii strain KACC 13439 (Tjmoutinho/Lactobacillus), a genome-scale metabolic model of Lactobacillus delbrueckii subsp. delbrueckii: 6 reactions and 7 genes.
The model file names no subsystems; reactions are grouped by the subsystem or pathway that their identifiers have in BiGG, VMH, KEGG or MetaCyc, so a group may be only a fragment of its pathway.

- Glucose-1-phosphate + TTP <-> PPi + dTDPglucose in the cytosol. dTTP:alpha-D-glucose-1-phosphate thymidylyltransferase (EC 2.7.7.24), encoded by 83684_._4_._peg_._1708.
- dTDPglucose -> H2O + dTDP-4-oxo-6-deoxy-D-glucose in the cytosol. dTDPglucose 4,6-hydro-lyase (EC 4.2.1.46), encoded by 83684_._4_._peg_._1709.
- dTDP-4-oxo-6-deoxy-D-glucose <-> dTDP-4-oxo-L-rhamnose in the cytosol. dTDP-4-dehydro-6-deoxy-D-glucose 3,5-epimerase (EC 5.1.3.13), encoded by 83684_._4_._peg_._1706.
- NADP + dTDP-rhamnose <-> NADPH + H+ + dTDP-4-oxo-L-rhamnose in the cytosol. dTDP-6-deoxy-L-mannose:NADP+ 4-oxidoreductase (EC 1.1.1.133), encoded by 83684_._4_._peg_._1705 or 83684_._4_._peg_._1705.
- ATP + Streptomycin <-> ADP + Streptomycin 6-phosphate in the cytosol. ATP:streptomycin 6-phosphotransferase (EC 2.7.1.72), encoded by 83684_._4_._peg_._1920 or 83684_._4_._peg_._1921.
- ATP + D-Glucose <-> ADP + H+ + D-glucose-6-phosphate in the cytosol. ATP:D-glucose 6-phosphotransferase (EC 2.7.1.1, 2.7.1.2), encoded by 83684_._4_._peg_._107.

Subsystem: Streptomycin biosynthesis